# De Novo Triacylglycerol Biosynthesis TG(16:0/18:1(11Z)/18:3(6Z,9Z,12Z)) (SMP0085791, PW086810)

Organism: Caenorhabditis elegans
Category: Metabolic

## Summary
A triglyceride (TG, triacylglycerol, TAG, or triacylglyceride) is an ester derived from glycerol and three fatty acids. Triglycerides are the main constituents of body fat in humans and other animals, as well as vegetable fat (Wikipedia). De novo biosynthesis of triglycerides is also known as the phosphatidic acid pathway. All membrane-localized enzymes are coloured dark green in the image. First, dihydroxyacetone phosphate (or glycerone phosphate) from glycolysis is used by the cytoplasmic enzyme glycerol-3-phosphate dehydrogenase [NAD(+)] to synthesize sn-glycerol 3-phosphate. Second, the mitochondrial outer membrane enzyme glycerol-3-phosphate acyltransferase esterifies an acyl-group to the sn-1 position of sn-glycerol 3-phosphate to form 1-acyl-sn-glycerol 3-phosphate (lysophosphatidic acid or LPA). The next three steps are localized to the endoplasmic reticulum membrane. The enzyme 1-acyl-sn-glycerol-3-phosphate acyltransferase converts LPA into phosphatidic acid (1,2-diacyl-sn-glycerol 3-phosphate) by esterifying an acyl-group to the sn-2 position of the glycerol backbone. Next, phosphatidate phosphatase catalyzes the conversion of phosphatidic acid into diacylglycerol. Last, the enzyme diacylglycerol O-acyltransferase synthesizes triacylglycerol from diacylglycerol and a fatty acyl-CoA.

## Proteins
Probable glycerol-3-phosphate dehydrogenase 2 (gpdh-2, P34517); O-acyltransferase (mboa-2, Q9NCE1); LiPIN (Mammalian lipodystrophy associated) homolog (lpin-1, Q9XXT5); Putative 1-acyl-sn-glycerol-3-phosphate acyltransferase acl-1 (acl-1, Q93841); Probable glycerol-3-phosphate acyltransferase, mitochondrial (acl-6, Q22949)

## Metabolites
Coenzyme A; DG(16:0/18:1(11Z)/0:0); Dihydroxyacetone phosphate; Glycerol 3-phosphate; Hydrogen Ion; LPA(16:0/0:0); NAD; NADH; PA(16:0/18:1(11Z)); Palmityl-CoA; Phosphate; TG(16:0/18:1(11Z)/18:3(6Z,9Z,12Z)); Water; cis-Vaccenoyl-CoA; gamma-Linolenoyl-CoA

## Steps
1. NADH + Dihydroxyacetone phosphate + Hydrogen Ion => NAD + Glycerol 3-phosphate; enzyme: Glycerol-3-phosphate dehydrogenase [NAD(+)], cytoplasmic (gpdh-2)
2. Palmityl-CoA + Glycerol 3-phosphate => Coenzyme A + LPA(16:0/0:0); enzyme: Probable glycerol-3-phosphate acyltransferase, mitochondrial (acl-6)
3. Transport: LPA(16:0/0:0) [Mitochondrial Outer Membrane] => LPA(16:0/0:0) [Endoplasmic Reticulum Membrane]
4. LPA(16:0/0:0) + cis-Vaccenoyl-CoA => Coenzyme A + PA(16:0/18:1(11Z)); enzyme: Putative 1-acyl-sn-glycerol-3-phosphate acyltransferase acl-1 (acl-1)
5. Water + PA(16:0/18:1(11Z)) => DG(16:0/18:1(11Z)/0:0) + Phosphate; enzyme: LiPIN (Mammalian lipodystrophy associated) homolog (lpin-1)
6. DG(16:0/18:1(11Z)/0:0) + gamma-Linolenoyl-CoA => Coenzyme A + TG(16:0/18:1(11Z)/18:3(6Z,9Z,12Z)); enzyme: O-acyltransferase (mboa-2)

## Linked pathways
Glycolysis via Dihydroxyacetone phosphate